AGORA2 Streptococcus pneumoniae 670 6B: Ubiquinone and other terpenoid-quinone biosynthesis
Organism: Streptococcus pneumoniae 670 6B
21 reactions and 1 gene.

reaction | equation | compartment | EC | gene rule | PMID
2OMMBOX: oxidoreductase | 2-Octaprenyl-3-methyl-6-methoxy-1,4-benzoquinone + NADPH + O2 → H2O + NADP+ + 2-Octaprenyl-3-methyl-5-hydroxy-6-methoxy-1,4-benzoquinone | cytosol | 1.14.13.- | - | -
DMQMT2: 3-demethylubiquinone-9 3-o-methyltransferase | S-Adenosyl-L-methionine + 2-Octaprenyl-3-methyl-5-hydroxy-6-methoxy-1,4-benzoquinone ⇌ S-Adenosyl-L-homocysteine + Ubiquinone-8 | cytosol | 2.1.1.64 | - | -
AMMQT7rev: S-adenosylmethione:2-demthylmenaquinone methyltransferase (menaquinone 7), reversed | S-Adenosyl-L-homocysteine + H+ + Menaquinone 7 → 2-Demethylmenaquinone 7 + S-Adenosyl-L-methionine | cytosol | 2.1.1.163 | - | -
DHNAOT7: 1,4-dihydroxy-2-naphthoate polyprenyltransferase | 2-Demethylmenaquinone 7 + CO2 + NADH + Diphosphate → 1,4-Dihydroxy-2-naphthoate + all-trans-Heptaprenyl diphosphate + NAD+ | cytosol | 2.5.1.74 | - | -
DHNAOT4: 1,4-dihydroxy-2-naphthoate octaprenyltransferase | 1,4-Dihydroxy-2-naphthoate + H+ + all-trans-Octaprenyl diphosphate → 2-Demethylmenaquinol 8 + CO2 + Diphosphate | cytosol | 2.5.1.74 | - | -
AMMQT8r: S-adenosylmethione:2-demthylmenaquinone methyltransferase (menaquinone 8) | 2-Demethylmenaquinone 8 + S-Adenosyl-L-methionine ⇌ S-Adenosyl-L-homocysteine + H+ + Menaquinone 8 | cytosol | - | 189423.5.1755.peg | -
DMQMT: 3-Dimethylubiquinonol 3-methyltransferase | 2-Octaprenyl-3-methyl-5-hydroxy-6-methoxy-1,4-benzoquinol + S-Adenosyl-L-methionine → S-Adenosyl-L-homocysteine + H+ + Ubiquinol-8 | cytosol | 2.1.1.64 | - | -
OHPHM: 2-octaprenyl-6-hydroxyphenol methylase | 2-Octaprenyl-6-hydroxyphenol + S-Adenosyl-L-methionine → 2-Octaprenyl-6-methoxyphenol + S-Adenosyl-L-homocysteine + H+ | cytosol | 2.1.1.222, 2.1.1.64 | - | -
2OMPHH: 2-octaprenyl-6-methoxyphenol hydroxylase | 2-Octaprenyl-6-methoxyphenol + O2 → 2-Octaprenyl-6-methoxy-1,4-benzoquinone + H2O | cytosol | 1.14.13.- | - | -
OMPHHX3: 2-octaprenyl-6-methoxyphenol hydroxylase (anaerobic) | 2-Octaprenyl-6-methoxyphenol + 2 ATP + 3 H2O + NAD+ → 2-Octaprenyl-6-methoxy-1,4-benzoquinol + 2 ADP + 3 H+ + NADH + 2 phosphate | cytosol | 1.14.13.- | - | -
OMBZLM: 2-Octaprenyl-6-methoxy-benzoquinol methylase | 2-Octaprenyl-6-methoxy-1,4-benzoquinol + S-Adenosyl-L-methionine → 2-Octaprenyl-3-methyl-6-methoxy- 1,4-benzoquinol + S-Adenosyl-L-homocysteine + H+ | cytosol | 2.1.1.201 | - | -
OMMBLHX3: 2-Octaprenyl-3-methyl-6-methoxy-1,4-benzoquinol hydroxylase (anaerobic) | 2-Octaprenyl-3-methyl-6-methoxy- 1,4-benzoquinol + 2 ATP + 3 H2O + NAD+ → 2-Octaprenyl-3-methyl-5-hydroxy-6-methoxy-1,4-benzoquinol + 2 ADP + 3 H+ + NADH + 2 phosphate | cytosol | 1.14.13.- | - | -
CHRPL: Chorismate pyruvate lyase | chorismate → 4-hydroxybenzoate + Pyruvate | cytosol | 4.1.3.40 | - | -
HBZOPT: Hydroxybenzoate octaprenyltransferase | 4-hydroxybenzoate + all-trans-Octaprenyl diphosphate → 3-Octaprenyl-4-hydroxybenzoate + Diphosphate | cytosol | 2.5.1.39 | - | -
OPHBDC: Octaprenyl-hydroxybenzoate decarboxylase | 3-Octaprenyl-4-hydroxybenzoate + H+ → 2-Octaprenylphenol + CO2 | cytosol | 4.1.1.- | - | -
OPHHX3: 2-Octaprenylphenol hydroxylase (anaerobic) | 2-Octaprenylphenol + 2 ATP + 3 H2O + NAD+ → 2-Octaprenyl-6-hydroxyphenol + 2 ADP + 3 H+ + NADH + 2 phosphate | cytosol | - | - | -
2S6HCC: 2 succinyl 6 hydroxy 2 4 cyclohexadiene 1 carboxylate synthase | 2-Oxoglutarate + H+ + Isochorismate ⇌ 2-Succinyl-6-hydroxy-2,4-cyclohexadiene-1-carboxylate + CO2 + Pyruvate | cytosol | 4.2.99.20, 2.2.1.9 | - | -
SUCBZS: O-succinylbenzoate-CoA synthase | 2-Succinyl-6-hydroxy-2,4-cyclohexadiene-1-carboxylate → H2O + o-Succinylbenzoate | cytosol | 4.2.1.- | - | -
SUCBZL: o-succinylbenzoate-CoA ligase | ATP + CoA + o-Succinylbenzoate → AMP + Diphosphate + O-Succinylbenzoyl-CoA | cytosol | 6.2.1.26 | - | -
NPHS: naphthoate synthase | O-Succinylbenzoyl-CoA → CoA + 1,4-Dihydroxy-2-naphthoate | cytosol | 4.1.3.36 | - | -
ICHORS: isochorismate synthase | chorismate ⇌ Isochorismate | cytosol | 5.4.99.6 | - | -